One subsystem of filtered-Reactions.tbl (DriesClose/Validation-PaRMMoSaHN), a genome-scale metabolic model of an organism or community that the file does not name: 17 reactions and 5 genes.

1. Ethanol:NAD+ oxidoreductase, EC 1.1.1.1
   NAD + Ethanol <=> H+ + NADH + Acetaldehyde  (cytosol)
   Genes: MAHDIM_12250

2. Glycerol:NAD+ oxidoreductase, EC 1.1.1.1
   NAD + Glycerol <=> H+ + NADH + D-Glyceraldehyde  (cytosol)
   Genes: MAHDIM_01965 or MAHDIM_02315 or MAHDIM_07010 or MAHDIM_10890 or MAHDIM_12250

3. Retinol:NAD+ oxidoreductase, EC 1.1.1.1
   NAD + Retinol <=> H+ + NADH + Retinal  (cytosol)
   Genes: MAHDIM_12250

4. Propane-1,3-diol:NAD+ 1-oxidoreductase, EC 1.1.1.1
   H+ + NADH + Propanal <=> NAD + Optal  (cytosol)
   Genes: MAHDIM_12250

5. Phenylethylalcohol:NAD+ oxidoreductase, EC 1.1.1.1
   NAD + 2-phenylethanol <=> H+ + NADH + alpha-Tolualdehyde  (cytosol)
   Genes: MAHDIM_12250

6. 4-Hydroxyphenylethanol:NAD+ oxidoreductase, EC 1.1.1.1
   NAD + Tyrosol <=> H+ + NADH + 4-Hydroxyphenylacetaldehyde  (cytosol)
   Genes: MAHDIM_12250

7. rxn03282, EC 1.1.1.1
   NAD + 5beta-Cholestane-3alpha,7alpha,26-triol <=> H+ + NADH + 3alpha,7alpha-Dihydroxy-5beta-cholestan-26-al  (cytosol)
   Genes: MAHDIM_12250

8. 3,4-Dihydroxyphenylethyleneglycol:NAD+ oxidoreductase, EC 1.1.1.1
   NAD + 3,4-Dihydroxyphenylethyleneglycol <=> H+ + NADH + 3,4-Dihydroxymandelaldehyde  (cytosol)
   Genes: MAHDIM_12250

9. 3-Methylbutanol:NAD(P) oxidoreductase, EC 1.1.1.1
   NAD + Isoamyl alcohol <=> H+ + NADH + 3-Methylbutanal  (cytosol)
   Genes: MAHDIM_12250

10. 1-hydroxymethylnaphthalene:NAD+ oxidoreductase, EC 1.1.1.1
   NAD + 1-Naphthalenemethanol <=> H+ + NADH + 1-Naphthaldehyde  (cytosol)
   Genes: MAHDIM_12250

11. (2-naphthyl)methanol:NAD+ oxidoreductase, EC 1.1.1.1
   NAD + (2-Naphthyl)methanol <=> H+ + NADH + 2-Naphthaldehyde  (cytosol)
   Genes: MAHDIM_12250

12. Trichloroethanol:NAD+ oxidoreductase, EC 1.1.1.1
   H+ + NADH + Chloral hydrate => H2O + NAD + Trichloroethanol  (cytosol)
   Genes: MAHDIM_12250

13. alcophosphamide:NAD+ oxidoreductase, EC 1.1.1.1
   H+ + NADH + Aldophosphamide <=> NAD + Alcophosphamide  (cytosol)
   Genes: MAHDIM_12250

14. 2-phenyl-1,3-propanediol monocarbamate:NAD+ oxidoreductase, EC 1.1.1.1
   NAD + 2-Phenyl-1,3-propanediol monocarbamate <=> H+ + NADH + 3-Carbamoyl-2-phenylpropionaldehyde  (cytosol)
   Genes: MAHDIM_12250

15. 4-hydroxy-5-phenyltetrahydro-1,3-oxazin-2-one:NAD+ oxidoreductase, EC 1.1.1.1
   NAD + 4-Hydroxy-5-phenyltetrahydro-1,3-oxazin-2-one <=> H+ + NADH + 5-Phenyl-1,3-oxazinane-2,4-dione  (cytosol)
   Genes: MAHDIM_12250

16. trans-3-Chloro-2-propene-1-ol:NAD+ oxidoreductase, EC 1.1.1.1
   NAD + trans-3-Chloro-2-propene-1-ol <=> H+ + NADH + 3-Chloroallyl aldehyde  (cytosol)
   Genes: MAHDIM_12250

17. cis-3-Chloro-2-propene-1-ol:NAD+ oxidoreductase, EC 1.1.1.1
   NAD + cis-3-Chloro-2-propene-1-ol <=> H+ + NADH + cis-3-Chloroallyl aldehyde  (cytosol)
   Genes: MAHDIM_12250

Genes: MAHDIM_12250, MAHDIM_01965, MAHDIM_02315, MAHDIM_07010, MAHDIM_10890

Subsystem: pyruvate fermentation to ethanol III